Automatically generated model for Zebrafish-Muscle-het - Zebrafish-Muscle-het (SimonLammmm/ad-pd-retinoid): NAD Metabolism
Organism: an organism or community that the file does not name
5 reactions.
The model file names no subsystems; reactions are grouped by the subsystem or pathway that their identifiers have in BiGG, VMH, KEGG or MetaCyc, so a group may be only a fragment of its pathway.

reaction | equation | compartment | EC | gene rule | PMID
nicotinamide-D-ribonucleotide:diphosphate phospho-alpha-D-ribosyltransferase [cytosol] | Diphosphate + NMN -> 5-Phospho-alpha-D-ribose 1-diphosphate + Nicotinamide | cytoplasm | 2.4.2.12 | - | -
N-Ribosylnicotinamide:orthophosphate ribosyltransferase [cytosol] | Phosphate + N Ribosylnicotinamide C11H15N2O5 <-> Nicotinamide + Alpha-D-Ribose 1-phosphate | cytoplasm | 2.4.2.1 | - | -
Nicotinate D-ribonucleoside:orthophosphate ribosyltransferase [cytosol] | proton + Nicotinate + Alpha-D-Ribose 1-phosphate -> Phosphate + Nicotinate D-ribonucleoside | cytoplasm | 2.4.2.1 | - | -
ribosylnicotinate kinase [cytosol] | ATP + Nicotinate D-ribonucleoside -> ADP + Nicotinate D-ribonucleotide | cytoplasm | 2.7.1.22 | - | -
Nicotinate D-ribonucleotide phosphohydrolase [cytosol] | H2O + Nicotinate D-ribonucleotide -> Phosphate + Nicotinate D-ribonucleoside | cytoplasm | 3.1.3.5 | - | -